One subsystem of output_orthofinder_from_HS (PaulineGHG/aucomana), a genome-scale metabolic model of an organism or community that the file does not name: 7 reactions and 8 genes.

- H+ + pyruvate + D-glyceraldehyde 3-phosphate → 1-deoxy-D-xylulose 5-phosphate + CO2 in the cytosol. 1-deoxy-D-xylulose-5-phosphate synthase, encoded by LF82_0536.
- 1-deoxy-D-xylulose 5-phosphate + 3-amino-1-hydroxyacetone 1-phosphate → H+ + pyridoxine 5'-phosphate + phosphate + 2 H2O in the cytosol. pyridoxine 5'-phosphate synthase, encoded by LF82_1608.
- dioxygen + pyridoxine 5'-phosphate → hydrogen peroxide + pyridoxal 5'-phosphate in the cytosol. pyridoxamine 5'-phosphate oxidase, encoded by LF82_1607.
- D-erythrose 4-phosphate + NAD+ + H2O → 4-phospho-D-erythronate + NADH + 2 H+ in the cytosol. D-erythrose-4-phosphate dehydrogenase, encoded by LF82_0573.
- NAD+ + 4-phospho-D-erythronate → H+ + (3R)-3-hydroxy-2-oxo-4 phosphooxybutanoate + NADH in the cytosol. erythronate-4-phosphate dehydrogenase, encoded by LF82_1606.
- 4-phosphooxy-L-threonine + 2-oxoglutarate ⇌ (3R)-3-hydroxy-2-oxo-4 phosphooxybutanoate + L-glutamate in the cytosol. leucyl/phenylalanyl-tRNA--protein transferase, encoded by (LF82_2117) or (LF82_0006).
- 4-phosphooxy-L-threonine + NAD+ → 3-amino-1-hydroxyacetone 1-phosphate + CO2 + NADH in the cytosol. 4-hydroxythreonine-4-phosphate dehydrogenase, encoded by LF82_1605.

Subsystem: pyridoxal 5'-phosphate biosynthesis I